1965588.0 (lanl/friendlyNets): Reactions with no subsystem (part 1 of 2)
Organism: Anaerofilum sp. An201
257 reactions and 167 genes.

- => DNA replication in the cytosol. DNA replication, encoded by (WP_087290934.1 and WP_087294971.1 and WP_087290636.1 and (WP_087295440.1 or WP_087294518.1) and WP_087292847.1 and WP_087294344.1 and WP_087294962.1 and WP_087293110.1 and (WP_087291383.1 or WP_087290473.1) and WP_087293869.1 and WP_087294961.1 and WP_087294342.1 and WP_087294970.1 and WP_087290943.1 and WP_242969228.1 and WP_242969186.1) or WP_087290890.1 or WP_242969185.1.
- 0.00719528 Siroheme + 0.00719528 Mn2+ + 0.0544956 L-Tryptophan + 0.0251172 Phosphatidylglycerol dioctadecanoyl + 0.00309563 Stearoyllipoteichoic acid (n=24), linked, unsubstituted + 0.00309563 Stearoyllipoteichoic acid (n=24), linked, glucose substituted + 0.0251172 phosphatidylethanolamine dioctadecanoyl + 0.00719528 Heme + 0.0251172 Stearoylcardiolipin (B. subtilis) + 0.00309563 Stearoyllipoteichoic acid (n=24), linked, N-acetyl-D-glucosamine + 0.00309563 tcam + 0.00719528 Zn2+ + 0.00309563 Stearoyllipoteichoic acid (n=24), linked, D-alanine substituted + 0.00719528 Cl- + 0.00719528 Ubiquinone-8 + 0.00719528 Pyridoxal phosphate + 0.00719528 2-Demethylmenaquinone 8 + 0.0116907 dGTP + 0.00719528 S-Adenosyl-L-methionine + 0.409331 Glycine + 0.176189 L-Phenylalanine + RNA transcription + Protein biosynthesis + 0.161028 L-Proline + 0.00719528 Calomide + 0.00719528 Tetrahydrofolate + 0.00719528 FAD + 0.0151845 TTP + 0.0424026 GTP + 0.00309563 glycerol teichoic acid (n=45), linked, unsubstituted + 0.11104 L-Tyrosine + 0.186842 L-Threonine + 0.267561 L-Alanine + 0.00719528 Sulfate + 0.0261242 CTP + 0.261005 L-Glutamine + 41.2914 ATP + 0.00719528 NADP + 0.056954 L-Cysteine + 0.00719528 Fe2+ + 0.00719528 BIOT + 0.193398 L-Arginine + 0.00719528 Putrescine + 0.34746 L-Leucine + 0.00719528 UDP-N-acetylglucosamine + 0.00719528 CoA + 0.00719528 ACP + 0.00719528 Spermidine + 0.148326 L-Aspartate + 0.00719528 TPP + 0.00309563 glycerol teichoic acid (n=45), linked, D-ala substituted + 0.00719528 Mg + 0.00309563 Bactoprenyl diphosphate + 0.00719528 NAD + DNA replication + 0.261005 L-Glutamate + 0.00309563 Peptidoglycan polymer (n subunits) + 0.0151845 dATP + 0.00719528 FMN + 0.00719528 Ca2+ + 0.00719528 K+ + 0.216753 L-Serine + 0.00719528 GSH + 0.00719528 Menaquinone 8 + 0.307716 L-Valine + 0.148326 L-Asparagine + 41.257 H+ + 0.0819482 L-Histidine + 0.113498 L-Methionine + 0.0116907 dCTP + 0.00719528 Riboflavin + 0.270429 L-Isoleucine + 0.0282247 UTP + 0.00719528 5-Methyltetrahydrofolate + 0.00719528 fe3 + 0.323695 L-Lysine + 0.00719528 10-Formyltetrahydrofolate + 0.00309563 glycerol teichoic acid (n=45), linked, glucose substituted + 0.00719528 Co2+ + 0.00719528 Cu2+ => Biomass + 0.00719528 Cobinamide + 41.2498 Phosphate + 0.00719528 apo-ACP + 0.00719528 Dimethylbenzimidazole + 41.257 ADP + 0.0123825 Peptidoglycan polymer (n-1 subunits) + 45.354 H2O + 0.184897 PPi in the cytosol. biomass, no gene assigned.
- Prenol-45n teichoic acid-glucose substituted + Peptidoglycan polymer (n-1 subunits) <=> glycerol teichoic acid (n=45), linked, glucose substituted + H+ + Undecaprenylphosphate in the cytosol. Teichoic acid (glucose substituted) export (EC 3.6.3.40), encoded by WP_087292962.1.
- Prenol-45n teichoic acid + Peptidoglycan polymer (n-1 subunits) <=> glycerol teichoic acid (n=45), linked, unsubstituted + H+ + Undecaprenylphosphate in the cytosol. Teichoic acid (unsubstituted) export (EC 3.6.3.40), encoded by WP_087292962.1.
- Prenol-45n teichoic acid-alanine substituted + Peptidoglycan polymer (n-1 subunits) <=> glycerol teichoic acid (n=45), linked, D-ala substituted + H+ + Undecaprenylphosphate in the cytosol. Teichoic acid (D-alanine substituted) export (EC 3.6.3.40), encoded by WP_087292962.1.
- Undecaprenyl-diphospho-N-acetylmuramoyl--N-acetylglucosamine-L-ala-D-glu-meso-2-6-diaminopimeloyl-D-ala-D-ala + Peptidoglycan polymer (n-1 subunits) <=> Bactoprenyl diphosphate + Peptidoglycan polymer (n subunits) in the cytosol. Peptidoglycan subunit synthesis, encoded by WP_143259723.1.
- H2O + gly-asp-L <=> Glycine + L-Aspartate in the cytosol. aminopeptidase (EC 3.4.13.18), encoded by WP_087293442.1.
- Gly-Phe + H2O <=> L-Phenylalanine + Glycine in the cytosol. Gly-Phe aminopeptidase (EC 3.4.11.2), encoded by WP_087293442.1.
- H2O + L-alanylglycine <=> L-Alanine + Glycine in the cytosol. aminopeptidase (EC 3.4.13.18), encoded by WP_087293442.1.
- Gly-Tyr + H2O <=> L-Tyrosine + Glycine in the cytosol. Gly-Try aminopeptidase (EC 3.4.11.2), encoded by WP_087293442.1.
- Gly-Gln + H2O <=> Glycine + L-Glutamine in the cytosol. aminopeptidase (EC 3.4.13.18), encoded by WP_087293442.1.
- Gly-Cys + H2O <=> Glycine + L-Cysteine in the cytosol. Gly-Cys aminopeptidase (EC 3.4.11.2), encoded by WP_087293442.1.
- gly-glu-L + H2O <=> L-Glutamate + Glycine in the cytosol. methionyl aminopeptidase, encoded by WP_087293442.1.
- 10-Formyltetrahydrofolate + ATP + L-Glutamate => 10-Formyl-THF-L-glutamate + ADP + Phosphate + H+ in the cytosol. 10-Formyltetrahydrofolate:L-glutamate ligase (ADP-forming) (EC 6.3.2.12, 6.3.2.17), encoded by WP_087292036.1 and WP_087292036.1.
- H2O + ala-L-glu-L <=> L-Glutamate + L-Alanine in the cytosol. methionyl aminopeptidase, encoded by WP_087293442.1.
- H2O + ala-L-Thr-L <=> L-Threonine + L-Alanine in the cytosol. methionyl aminopeptidase, encoded by WP_087293442.1.
- Ala-Gln + H2O <=> L-Alanine + L-Glutamine in the cytosol. aminopeptidase (EC 3.4.13.18), encoded by WP_087293442.1.
- H2O + ala-L-asp-L <=> L-Alanine + L-Aspartate in the cytosol. aminopeptidase (EC 3.4.13.18), encoded by WP_087293442.1.
- Ala-His + H2O <=> L-Alanine + L-Histidine in the cytosol. aminopeptidase (EC 3.4.13.18), encoded by WP_087293442.1.
- met-L-ala-L + H2O + H+ <=> L-Alanine + L-Methionine in the cytosol. methionyl aminopeptidase, encoded by WP_087293442.1.
- H2O + L-Methionine + trdox <=> L-Methionine (R)-S-oxide + trdrd in the cytosol. L-methionine:thioredoxin-disulfide S-oxidoreductase [L-methionine (R)-S-oxide-forming] (EC 1.8.4.14), encoded by WP_087294322.1.
- H2S2O3 + O-Acetyl-L-serine + trdrd => Acetate + Sulfite + H+ + L-Cysteine + trdox in the cytosol. O3-acetyl-L-serine:thiosulfate 2-amino-2-carboxyethyltransferase (reducing, L-cysteine-forming) (EC 2.5.1.47, 2.5.1.49), encoded by WP_206397754.1.
- Peptide-L-methionine + H2O + trdox <=> Peptide-L-methionine (R)-S-oxide + trdrd in the cytosol. peptide-methionine:thioredoxin-disulfide S-oxidoreductase (EC 1.8.4.12), encoded by WP_087292436.1.
- H2O + Gly-Met <=> Glycine + L-Methionine in the cytosol. aminopeptidase (EC 3.4.13.18), encoded by WP_087293442.1.
- Gly-Leu + H2O <=> Glycine + L-Leucine in the cytosol. Gly-Leu aminopeptidase (EC 3.4.11.2), encoded by WP_087293442.1.
- H2O + gly-asn-L <=> Glycine + L-Asparagine in the cytosol. methionyl aminopeptidase, encoded by WP_087293442.1.
- 1-Acyl-sn-glycero-3-phosphoethanolamine hexadec-9-enoyl + H2O <=> Glycerophosphoethanolamine + hexadecenoate + H+ in the cytosol. Lysophospholipase L1 (2-acylglycerophosphoethanolamine, n-C16:1) (periplasm) (EC 3.1.1.5), encoded by WP_087295131.1 or WP_087290030.1.
- 2-Acyl-sn-glycero-3-phosphoethanolamine dodecanoyl + H2O <=> H+ + Glycerophosphoethanolamine + ddca in the cytosol. Lysophospholipase L2 (2-acylglycerophosphoethanolamine, n-C12:0) (EC 3.1.1.5), encoded by WP_087295131.1 or WP_087290030.1.
- L-2-Lysophosphatidylethanolamine + H2O <=> H+ + Glycerophosphoethanolamine + octadecenoate in the cytosol. Lysophospholipase L1 (2-acylglycerophosphoethanolamine, n-C18:1) (periplasm) (EC 3.1.1.5), encoded by WP_087295131.1 or WP_087290030.1.
- 2-Acyl-sn-glycero-3-phosphoethanolamine (n-C16:0) + H2O <=> Palmitate + H+ + Glycerophosphoethanolamine in the cytosol. Lysophospholipase L2 (2-acylglycerophosphoethanolamine, n-C16:0) (EC 3.1.1.5), encoded by WP_087295131.1 or WP_087290030.1.
- 1-hexadecanoyl-sn-glycerol 3-phosphate + H2O <=> 2 H+ + Glycerol-3-phosphate + Palmitate in the cytosol. Lysophospholipase L1 (2-acylglycerophosphotidate, n-C16:0) (periplasm) (EC 3.1.1.5), encoded by WP_087295131.1 or WP_087290030.1.
- Glycerol-3-phosphate + CDP-1,2-diisopentadecanoylglycerol <=> Diisopentadecanoylphosphatidylglycerophosphate + CMP in the cytosol. isopentadecanoyl-CDPdiacylglycerol:sn-glycerol-3-phosphate 3-phosphatidyltransferase (EC 2.7.8.5), encoded by WP_087295005.1 or WP_087294979.1.
- fa4coa + Glycerol-3-phosphate => 1-anteisopentadecanoyl-sn-glycerol 3-phosphate + CoA in the cytosol. anteisopentadecanoyl-glycerol-3-phosphate O-acyltransferase (EC 2.3.1.15), encoded by WP_087295243.1.
- fa4coa + 1-anteisopentadecanoyl-sn-glycerol 3-phosphate => CoA + H+ + 1,2-dianteisopentadecanoyl-sn-glycerol 3-phosphate in the cytosol. anteisopentadecanoyl-1-acylglycerol-3-phosphate O-acyltransferase (EC 2.3.1.51), encoded by WP_087291077.1.
- 1,2-dianteisopentadecanoyl-sn-glycerol 3-phosphate + CTP => PPi + H+ + CDP-1,2-dianteisopentadecanoylglycerol in the cytosol. anteisopentadecanoyl-phosphatidate cytidylyltransferase (EC 2.7.7.41), encoded by WP_087290536.1 or WP_158097845.1.
- CDP-1,2-dianteisopentadecanoylglycerol + Glycerol-3-phosphate <=> Dianteisopentadecanoylphosphatidylglycerophosphate + CMP in the cytosol. anteisopentadecanoyl-CDPdiacylglycerol:sn-glycerol-3-phosphate 3-phosphatidyltransferase (EC 2.7.8.5), encoded by WP_087295005.1 or WP_087294979.1.
- ATP + 1,2-Dianteisopentadecanoyl-sn-glycerol <=> ADP + 1,2-dianteisopentadecanoyl-sn-glycerol 3-phosphate in the cytosol. anteisopentadecanoyl-Diacylglycerol kinase (EC 2.7.1.107), encoded by WP_087293173.1.
- fa11coa + Glycerol-3-phosphate => 1-isoheptadecanoyl-sn-glycerol 3-phosphate + CoA in the cytosol. isoheptadecanoyl-glycerol-3-phosphate O-acyltransferase (EC 2.3.1.15), encoded by WP_087295243.1.
- fa11coa + 1-isoheptadecanoyl-sn-glycerol 3-phosphate => 1,2-diisoheptadecanoyl-sn-glycerol 3-phosphate + CoA + H+ in the cytosol. isoheptadecanoyl-1-acylglycerol-3-phosphate O-acyltransferase (EC 2.3.1.51), encoded by WP_087291077.1.
- ATP + 1,2-Diisoheptadecanoyl-sn-glycerol <=> ADP + 1,2-diisoheptadecanoyl-sn-glycerol 3-phosphate in the cytosol. isoheptadecanoyl-Diacylglycerol kinase (EC 2.7.1.107), encoded by WP_087293173.1.
- CTP + 1,2-diisoheptadecanoyl-sn-glycerol 3-phosphate => PPi + H+ + CDP-1,2-diisoheptadecanoylglycerol in the cytosol. isoheptadecanoyl-phosphatidate cytidylyltransferase (EC 2.7.7.41), encoded by WP_087290536.1 or WP_158097845.1.
- CDP-1,2-diisoheptadecanoylglycerol + Glycerol-3-phosphate <=> Diisoheptadecanoylphosphatidylglycerophosphate + CMP in the cytosol. isoheptadecanoyl-CDPdiacylglycerol:sn-glycerol-3-phosphate 3-phosphatidyltransferase (EC 2.7.8.5), encoded by WP_087295005.1 or WP_087294979.1.
- 2-dodecanoyl-sn-glycerol 3-phosphate + H2O <=> ddca + 2 H+ + Glycerol-3-phosphate in the cytosol. Lysophospholipase L2 (2-acylglycerophosphotidate, n-C12:0) (EC 3.1.1.5), encoded by WP_087295131.1 or WP_087290030.1.
- 1-dodecanoyl-sn-glycerol 3-phosphate + H2O <=> H+ + Glycerol-3-phosphate + ddca in the cytosol. Lysophospholipase L1 (2-acylglycerophosphotidate, n-C12:0) (periplasm) (EC 3.1.1.5), encoded by WP_087295131.1 or WP_087290030.1.
- 2-octadec-11-enoyl-sn-glycerol 3-phosphate + H2O <=> octadecenoate + 2 H+ + Glycerol-3-phosphate in the cytosol. Lysophospholipase L2 (2-acylglycerophosphotidate, n-C18:1) (EC 3.1.1.5), encoded by WP_087295131.1 or WP_087290030.1.
- 1-octadec-11-enoyl-sn-glycerol 3-phosphate + H2O <=> 2 H+ + Glycerol-3-phosphate + octadecenoate in the cytosol. Lysophospholipase L1 (2-acylglycerophosphotidate, n-C18:1) (periplasm) (EC 3.1.1.5), encoded by WP_087295131.1 or WP_087290030.1.
- Octadecanoyl-ACP + H+ + Glycerol-3-phosphate => 1-octadecanoyl-sn-glycerol 3-phosphate + ACP in the cytosol. glycerol-3-phosphate acyltransferase (C18:0) (EC 2.3.1.15), encoded by WP_087295243.1.
- ATP + ACP + hexadecenoate => Hexadecenoyl-ACP + PPi + AMP + 2 H+ in the cytosol. acyl-[acyl-carrier-protein] synthetase  (n-C16:1) (EC 6.2.1.20), encoded by WP_087293646.1 or WP_087293266.1 or WP_087290228.1.
- 1-hexadec-9-enoyl-sn-glycerol 3-phosphate + H+ + Hexadecenoyl-ACP => ACP + 1,2-dihexadec-9-enoyl-sn-glycerol 3-phosphate in the cytosol. 1-hexadec-7-enoyl-sn-glycerol 3-phosphate O-acyltransferase (n-C16:1) (EC 2.3.1.51), encoded by WP_087291077.1.
- ATP + ddca + ACP => PPi + AMP + H+ + Dodecanoyl-ACP in the cytosol. laurate-[acyl-carrier-protein] ligase (EC 6.2.1.20), encoded by WP_087293646.1 or WP_087293266.1 or WP_087290228.1.
- Dodecanoyl-ACP + H+ + 1-dodecanoyl-sn-glycerol 3-phosphate => 1,2-didodecanoyl-sn-glycerol 3-phosphate + ACP in the cytosol. 1-tetradecanoyl-sn-glycerol 3-phosphate O-acyltransferase (n-C12:0) (EC 2.3.1.51), encoded by WP_087291077.1.
- ATP + ACP + tetradecenoate => PPi + AMP + 2 H+ + Tetradecenoyl-ACP in the cytosol. acyl-[acyl-carrier-protein] synthetase  (n-C14:1) (EC 6.2.1.20), encoded by WP_087293646.1 or WP_087293266.1 or WP_087290228.1.
- Tetradecenoyl-ACP + H+ + 1-tetradec-7-enoyl-sn-glycerol 3-phosphate => ACP + 1,2-ditetradec-7-enoyl-sn-glycerol 3-phosphate in the cytosol. 1-tetradec-7-enoyl-sn-glycerol 3-phosphate O-acyltransferase (n-C14:1) (EC 2.3.1.51), encoded by WP_087291077.1.
- CTP + 1,2-ditetradec-7-enoyl-sn-glycerol 3-phosphate => CDP-1,2-ditetradec-7-enoylglycerol + PPi + H+ in the cytosol. CDP-diacylglycerol synthetase (n-C14:1) (EC 2.7.7.41), encoded by WP_087290536.1 or WP_158097845.1.
- Glycerol-3-phosphate + CDP-1,2-ditetradec-7-enoylglycerol <=> Phosphatidylglycerophosphate ditetradec-7-enoyl + CMP in the cytosol. Phosphatidylglycerol synthase (n-C14:1) (EC 2.7.8.5), encoded by WP_087295005.1 or WP_087294979.1.
- 2 H+ + Glycerol-3-phosphate + Tetradecenoyl-ACP => ACP + 1-tetradec-7-enoyl-sn-glycerol 3-phosphate in the cytosol. glycerol-3-phosphate acyltransferase (C14:1) (EC 2.3.1.15), encoded by WP_087293646.1 or WP_087293266.1 or WP_087290228.1 or WP_087295243.1.
- 1-tetradec-7-enoyl-sn-glycerol 3-phosphate + H2O => tetradecenoate + 2 H+ + Glycerol-3-phosphate in the cytosol. Lysophospholipase L1 (2-acylglycerophosphotidate, n-C14:1) (periplasm) (EC 3.1.1.5), encoded by WP_087295131.1 or WP_087290030.1.
- CDP-1,2-dihexadecanoylglycerol + Glycerol-3-phosphate <=> Phosphatidylglycerophosphate dihexadecanoyl + CMP in the cytosol. Phosphatidylglycerol synthase (n-C16:0) (EC 2.7.8.5), encoded by WP_087295005.1 or WP_087294979.1.
- CDP-1,2-dioctadec-11-enoylglycerol + Glycerol-3-phosphate <=> Phosphatidylglycerophosphate dioctadec-11-enoyl + CMP in the cytosol. Phosphatidylglycerol synthase (n-C18:1) (EC 2.7.8.5), encoded by WP_087295005.1 or WP_087294979.1.
- 2-octadecanoyl-sn-glycerol 3-phosphate + H2O <=> ocdca + 2 H+ + Glycerol-3-phosphate in the cytosol. Lysophospholipase L2 (2-acylglycerophosphotidate, n-C18:0) (EC 3.1.1.5), encoded by WP_087295131.1 or WP_087290030.1.
- fa3coa + Glycerol-3-phosphate => 1-isopentadecanoyl-sn-glycerol 3-phosphate + CoA in the cytosol. isopentadecanoyl-glycerol-3-phosphate O-acyltransferase (EC 2.3.1.15), encoded by WP_087295243.1.
- fa3coa + 1-isopentadecanoyl-sn-glycerol 3-phosphate => CoA + H+ + 1,2-diisopentadecanoyl-sn-glycerol 3-phosphate in the cytosol. isopentadecanoyl-1-acylglycerol-3-phosphate O-acyltransferase (EC 2.3.1.51), encoded by WP_087291077.1.
- 1,2-Diisopentadecanoyl-sn-glycerol + ATP <=> 1,2-diisopentadecanoyl-sn-glycerol 3-phosphate + ADP in the cytosol. isopentadecanoyl-Diacylglycerol kinase (EC 2.7.1.107), encoded by WP_087293173.1.
- CTP + 1,2-diisopentadecanoyl-sn-glycerol 3-phosphate => PPi + H+ + CDP-1,2-diisopentadecanoylglycerol in the cytosol. isopentadecanoyl-phosphatidate cytidylyltransferase (EC 2.7.7.41), encoded by WP_087290536.1 or WP_158097845.1.
- H2O + 1-octadecanoyl-sn-glycerol 3-phosphate <=> H+ + Glycerol-3-phosphate + ocdca in the cytosol. Lysophospholipase L1 (2-acylglycerophosphotidate, n-C18:0) (periplasm) (EC 3.1.1.5), encoded by WP_087295131.1 or WP_087290030.1.
- Glycerol-3-phosphate + CDP-1,2-diisohexadecanoylglycerol <=> Diisohexadecanoylphosphatidylglycerophosphate + CMP in the cytosol. isohexadecanoyl-CDPdiacylglycerol:sn-glycerol-3-phosphate 3-phosphatidyltransferase (EC 2.7.8.5), encoded by WP_087295005.1 or WP_087294979.1.
- 2-hexadec-9-enoyl-sn-glycerol 3-phosphate + H2O <=> 2 H+ + Glycerol-3-phosphate + hexadecenoate in the cytosol. Lysophospholipase L2 (2-acylglycerophosphotidate, n-C16:1) (EC 3.1.1.5), encoded by WP_087295131.1 or WP_087290030.1.
- Glycerol-3-phosphate + Dodecanoyl-ACP => ACP + 1-dodecanoyl-sn-glycerol 3-phosphate in the cytosol. glycerol-3-phosphate acyltransferase (C12:0) (EC 2.3.1.15), encoded by WP_087293646.1 or WP_087293266.1 or WP_087290228.1 or WP_087295243.1.
- Glycerol-3-phosphate + CDP-1,2-dioctadecanoylglycerol <=> Phosphatidylglycerophosphate dioctadecanoyl + CMP in the cytosol. Phosphatidylglycerol synthase (n-C18:0) (EC 2.7.8.5), encoded by WP_087295005.1 or WP_087294979.1.
- H2O + Phosphatidylglycerophosphate dioctadecanoyl => Phosphate + H+ + Phosphatidylglycerol dioctadecanoyl in the cytosol. phosphatidylglycerol phosphate phosphatase (n-C18:0) (EC 3.1.3.27), no gene assigned.
- 2 Phosphatidylglycerol dioctadecanoyl => Glycerol + Stearoylcardiolipin (B. subtilis) in the cytosol. stearoyl-cardiolipin synthase, no gene assigned.
- 2-hexadecanoyl-sn-glycerol 3-phosphate + H2O <=> 2 H+ + Glycerol-3-phosphate + Palmitate in the cytosol. Lysophospholipase L2 (2-acylglycerophosphotidate, n-C16:0) (EC 3.1.1.5), encoded by WP_087295131.1 or WP_087290030.1.
- Glycerol-3-phosphate + Myristoyl-ACP => ACP + 1-tetradecanoyl-sn-glycerol 3-phosphate in the cytosol. glycerol-3-phosphate acyltransferase (C14:0) (EC 2.3.1.15), encoded by WP_087295243.1.
- Myristoyl-ACP + 1-tetradecanoyl-sn-glycerol 3-phosphate + H+ => ACP + 1,2-ditetradecanoyl-sn-glycerol 3-phosphate in the cytosol. 1-tetradecanoyl-sn-glycerol 3-phosphate O-acyltransferase (n-C14:0) (EC 2.3.1.51), encoded by WP_087291077.1 or WP_087291819.1 or WP_087290000.1.
- CTP + 1,2-ditetradecanoyl-sn-glycerol 3-phosphate => PPi + H+ + CDP-1,2-ditetradecanoylglycerol in the cytosol. CDP-diacylglycerol synthetase (n-C14:0) (EC 2.7.7.41), encoded by WP_087290536.1 or WP_158097845.1.
- CDP-1,2-ditetradecanoylglycerol + Glycerol-3-phosphate <=> Phosphatidylglycerophosphate ditetradecanoyl + CMP in the cytosol. Phosphatidylglycerol synthase (n-C14:0) (EC 2.7.8.5), encoded by WP_087295005.1 or WP_087294979.1.
- H+ + Myristoyl-CoA + 1-tetradecanoyl-sn-glycerol 3-phosphate => CoA + 1,2-ditetradecanoyl-sn-glycerol 3-phosphate in the cytosol. myristoyl-1-acylglycerol-3-phosphate O-acyltransferase (EC 2.3.1.51), encoded by WP_087291077.1.
- H2O + 1-tetradecanoyl-sn-glycerol 3-phosphate <=> H+ + Glycerol-3-phosphate + Myristic acid in the cytosol. Lysophospholipase L1 (2-acylglycerophosphotidate, n-C14:0) (periplasm) (EC 3.1.1.5), encoded by WP_087295131.1 or WP_087290030.1.
- Glycerol-3-phosphate + fa1coa => CoA + 1-isotetradecanoyl-sn-glycerol 3-phosphate in the cytosol. isotetradecanoyl-glycerol-3-phosphate O-acyltransferase (EC 2.3.1.15), encoded by WP_087295243.1.
- fa1coa + 1-isotetradecanoyl-sn-glycerol 3-phosphate => CoA + H+ + 1,2-diisotetradecanoyl-sn-glycerol 3-phosphate in the cytosol. isotetradecanoyl-1-acylglycerol-3-phosphate O-acyltransferase (EC 2.3.1.51), encoded by WP_087291077.1.
- 1,2-diisotetradecanoyl-sn-glycerol 3-phosphate + CTP => CDP-1,2-diisotetradecanoylglycerol + PPi + H+ in the cytosol. isotetradecanoyl-phosphatidate cytidylyltransferase (EC 2.7.7.41), encoded by WP_087290536.1 or WP_158097845.1.
- Glycerol-3-phosphate + CDP-1,2-diisotetradecanoylglycerol <=> Diisotetradecanoylphosphatidylglycerophosphate + CMP in the cytosol. isotetradecanoyl-CDPdiacylglycerol:sn-glycerol-3-phosphate 3-phosphatidyltransferase (EC 2.7.8.5), encoded by WP_087295005.1 or WP_087294979.1.
- ATP + 1,2-Diisotetradecanoyl-sn-glycerol <=> ADP + 1,2-diisotetradecanoyl-sn-glycerol 3-phosphate in the cytosol. isotetradecanoyl-Diacylglycerol kinase (EC 2.7.1.107), encoded by WP_087293173.1.
- Myristoyl-CoA + Glycerol-3-phosphate => CoA + 1-tetradecanoyl-sn-glycerol 3-phosphate in the cytosol. myristoyl-glycerol-3-phosphate O-acyltransferase (EC 2.3.1.15), encoded by WP_087295243.1.
- 2 H+ + Glycerol-3-phosphate + Octadecenoyl-ACP => ACP + 1-octadec-11-enoyl-sn-glycerol 3-phosphate in the cytosol. glycerol-3-phosphate acyltransferase (C18:1) (EC 2.3.1.15), encoded by WP_087295243.1.
- Octadecenoyl-ACP + H+ + 1-octadec-11-enoyl-sn-glycerol 3-phosphate => ACP + 1,2-dioctadec-11-enoyl-sn-glycerol 3-phosphate in the cytosol. 1-octadec-7-enoyl-sn-glycerol 3-phosphate O-acyltransferase (n-C18:1) (EC 2.3.1.51), encoded by WP_087291077.1 or WP_087291819.1 or WP_087290000.1.
- 1,2-Diacyl-sn-glycerol dioctadec-11-enoyl + ATP <=> 1,2-dioctadec-11-enoyl-sn-glycerol 3-phosphate + ADP in the cytosol. diacylglycerol kinase (n-C18:1) (EC 2.7.1.107), encoded by WP_087293173.1.
- CTP + 1,2-dioctadec-11-enoyl-sn-glycerol 3-phosphate => PPi + H+ + CDP-1,2-dioctadec-11-enoylglycerol in the cytosol. CDP-diacylglycerol synthetase (n-C18:1) (EC 2.7.7.41), encoded by WP_087290536.1 or WP_158097845.1.
- Glycerol-3-phosphate + fa6coa => CoA + 1-isohexadecanoyl-sn-glycerol 3-phosphate in the cytosol. isohexadecanoyl-glycerol-3-phosphate O-acyltransferase (EC 2.3.1.15), encoded by WP_087295243.1.
- fa6coa + 1-isohexadecanoyl-sn-glycerol 3-phosphate => CoA + H+ + 1,2-diisohexadecanoyl-sn-glycerol 3-phosphate in the cytosol. isohexadecanoyl-1-acylglycerol-3-phosphate O-acyltransferase (EC 2.3.1.51), encoded by WP_087291077.1.
- 1,2-diisohexadecanoyl-sn-glycerol 3-phosphate + CTP => CDP-1,2-diisohexadecanoylglycerol + PPi + H+ in the cytosol. isohexadecanoyl-phosphatidate cytidylyltransferase (EC 2.7.7.41), encoded by WP_087290536.1 or WP_158097845.1.
- 2-tetradecanoyl-sn-glycerol 3-phosphate + H2O <=> 2 H+ + Glycerol-3-phosphate + Myristic acid in the cytosol. Lysophospholipase L2 (2-acylglycerophosphotidate, n-C14:0) (EC 3.1.1.5), encoded by WP_087295131.1 or WP_087290030.1.
- Glycerophosphoserine + H2O <=> L-Serine + H+ + Glycerol-3-phosphate in the cytosol. Glycerophosphodiester phosphodiesterase (Glycerophosphoserine) (EC 3.1.4.46), encoded by WP_087293012.1.
- L-Serine + CDP-1,2-dioctadecanoylglycerol => CMP + 2 H+ + phosphatidylserine dioctadecanoyl in the cytosol. Phosphatidylserine syntase (n-C18:0) (EC 2.7.8.8), no gene assigned.
- phosphatidylserine dioctadecanoyl + 2 H+ => CO2 + phosphatidylethanolamine dioctadecanoyl in the cytosol. Phosphatidylserine decarboxylase (n-C18:0) (EC 4.1.1.65), no gene assigned.
- Glycerol-3-phosphate + fa12coa => CoA + 1-anteisoheptadecanoyl-sn-glycerol 3-phosphate in the cytosol. anteisoheptadecanoyl-glycerol-3-phosphate O-acyltransferase (EC 2.3.1.15), encoded by WP_087295243.1.
- fa12coa + 1-anteisoheptadecanoyl-sn-glycerol 3-phosphate => CoA + H+ + 1,2-dianteisoheptadecanoyl-sn-glycerol 3-phosphate in the cytosol. anteisoheptadecanoyl-1-acylglycerol-3-phosphate O-acyltransferase (EC 2.3.1.51), encoded by WP_087291077.1.
- 1,2-Dianteisoheptadecanoyl-sn-glycerol + ATP <=> 1,2-dianteisoheptadecanoyl-sn-glycerol 3-phosphate + ADP in the cytosol. anteisoheptadecanoyl-Diacylglycerol kinase (EC 2.7.1.107), encoded by WP_087293173.1.
- CTP + 1,2-dianteisoheptadecanoyl-sn-glycerol 3-phosphate => CDP-1,2-dianteisoheptadecanoylglycerol + PPi + H+ in the cytosol. anteisoheptadecanoyl-phosphatidate cytidylyltransferase (EC 2.7.7.41), encoded by WP_087290536.1 or WP_158097845.1.
- Glycerol-3-phosphate + CDP-1,2-dianteisoheptadecanoylglycerol <=> Dianteisoheptadecanoylphosphatidylglycerophosphate + CMP in the cytosol. anteisoheptadecanoyl-CDPdiacylglycerol:sn-glycerol-3-phosphate 3-phosphatidyltransferase (EC 2.7.8.5), encoded by WP_087295005.1 or WP_087294979.1.
- Palmitoyl-CoA + H+ + Glycerol-3-phosphate => CoA + 1-hexadecanoyl-sn-glycerol 3-phosphate in the cytosol. glycerol-3-phosphate: acyl-coa acyltransferase (16:0) (EC 2.3.1.15), encoded by WP_087295243.1.
- Palmitoyl-ACP + H+ + 1-hexadecanoyl-sn-glycerol 3-phosphate => ACP + 1,2-dihexadecanoyl-sn-glycerol 3-phosphate in the cytosol. 1-hexadecanoyl-sn-glycerol 3-phosphate O-acyltransferase (n-C16:0) (EC 2.3.1.51), encoded by WP_087291077.1.
- CTP + 1,2-dihexadecanoyl-sn-glycerol 3-phosphate => PPi + H+ + CDP-1,2-dihexadecanoylglycerol in the cytosol. CDP-diacylglycerol synthetase (n-C16:0) (EC 2.7.7.41), encoded by WP_087290536.1 or WP_158097845.1.
- Palmitoyl-CoA + 1-hexadecanoyl-sn-glycerol 3-phosphate => CoA + 1,2-dihexadecanoyl-sn-glycerol 3-phosphate in the cytosol. palmitoyl-1-acylglycerol-3-phosphate O-acyltransferase (EC 2.3.1.51), encoded by WP_087291077.1.
- 2 H+ + Glycerol-3-phosphate + Hexadecenoyl-ACP => ACP + 1-hexadec-9-enoyl-sn-glycerol 3-phosphate in the cytosol. glycerol-3-phosphate acyltransferase (C16:1) (EC 2.3.1.15), encoded by WP_087295243.1.
- H2O + 1-hexadec-9-enoyl-sn-glycerol 3-phosphate <=> 2 H+ + Glycerol-3-phosphate + hexadecenoate in the cytosol. Lysophospholipase L1 (2-acylglycerophosphotidate, n-C16:1) (periplasm) (EC 3.1.1.5), encoded by WP_087295131.1 or WP_087290030.1.
- 2 H+ + Glycerol-3-phosphate + Palmitoyl-ACP => ACP + 1-hexadecanoyl-sn-glycerol 3-phosphate in the cytosol. glycerol-3-phosphate acyltransferase (C16:0) (EC 2.3.1.15), encoded by WP_087293646.1 or WP_087293266.1 or WP_087290228.1 or WP_087295243.1.
- Glycerol-3-phosphate + CDP-1,2-didodecanoylglycerol <=> Phosphatidylglycerophosphate didodecanoyl + CMP in the cytosol. Phosphatidylglycerol synthase (n-C12:0) (EC 2.7.8.5), encoded by WP_087295005.1 or WP_087294979.1.
- Glycerol-3-phosphate + CDP-1,2-dihexadec-9-enoylglycerol <=> Phosphatidylglycerophosphate dihexadec-9-enoyl + CMP in the cytosol. Phosphatidylglycerol synthase (n-C16:1) (EC 2.7.8.5), encoded by WP_087295005.1 or WP_087294979.1.
- 1-Acyl-sn-glycero-3-phosphoglycerol hexadec-9-enoyl + H2O <=> H+ + Glycerophosphoglycerol + hexadecenoate in the cytosol. Lysophospholipase L1 (2-acylglycerophosphoglycerol, n-C16:1) (periplasm) (EC 3.1.1.5), encoded by WP_087295131.1 or WP_087290030.1.
- Glycerophosphoglycerol + H2O => Glycerol + H+ + Glycerol-3-phosphate in the cytosol. Glycerophosphodiester phosphodiesterase (Glycerophosphoglycerol) (EC 3.1.4.46), encoded by WP_087293012.1.
- 2-Acyl-sn-glycero-3-phosphoglycerol dodecanoyl + H2O <=> H+ + ddca + Glycerophosphoglycerol in the cytosol. Lysophospholipase L2 (2-acylglycerophosphoglycerol, n-C12:0) (EC 3.1.1.5), encoded by WP_087295131.1 or WP_087290030.1.
- 1-Acyl-sn-glycero-3-phosphoethanolamine dodecanoyl + H2O <=> H+ + Glycerophosphoethanolamine + ddca in the cytosol. Lysophospholipase L1 (2-acylglycerophosphoethanolamine, n-C12:0) (periplasm) (EC 3.1.1.5), encoded by WP_087295131.1 or WP_087290030.1.
- 2-Acyl-sn-glycero-3-phosphoethanolamine octadec-11-enoyl + H2O <=> H+ + Glycerophosphoethanolamine + octadecenoate in the cytosol. Lysophospholipase L2 (2-acylglycerophosphoethanolamine, n-C18:1) (EC 3.1.1.5), encoded by WP_087295131.1 or WP_087290030.1.
- 2-Acyl-sn-glycero-3-phosphoethanolamine tetradecanoyl + H2O <=> Myristic acid + H+ + Glycerophosphoethanolamine in the cytosol. Lysophospholipase L2 (2-acylglycerophosphoethanolamine, n-C14:0) (EC 3.1.1.5), encoded by WP_087295131.1 or WP_087290030.1.
- 2-Acyl-sn-glycero-3-phosphoethanolamine (n-C18:0) + H2O <=> H+ + Glycerophosphoethanolamine + ocdca in the cytosol. Lysophospholipase L2 (2-acylglycerophosphoethanolamine, n-C18:0) (EC 3.1.1.5), encoded by WP_087295131.1 or WP_087290030.1.
- 1-Acyl-sn-glycero-3-phosphoethanolamine tetradecanoyl + H2O <=> H+ + Glycerophosphoethanolamine + Myristic acid in the cytosol. Lysophospholipase L1 (2-acylglycerophosphoethanolamine, n-C14:0) (periplasm) (EC 3.1.1.5), encoded by WP_087295131.1 or WP_087290030.1.
- 1-Acyl-sn-glycero-3-phosphoethanolamine hexadecanoyl + H2O <=> H+ + Palmitate + Glycerophosphoethanolamine in the cytosol. Lysophospholipase L1 (2-acylglycerophosphoethanolamine, n-C16:0) (periplasm) (EC 3.1.1.5), encoded by WP_087295131.1 or WP_087290030.1.
- 1-Acyl-sn-glycero-3-phosphoglycerol hexadecanoyl + H2O <=> H+ + Palmitate + Glycerophosphoglycerol in the cytosol. Lysophospholipase L1 (2-acylglycerophosphoglycerol, n-C16:0) (periplasm) (EC 3.1.1.5), encoded by WP_087295131.1 or WP_087290030.1.
- 2-Acyl-sn-glycero-3-phosphoglycerol hexadecanoyl + H2O <=> H+ + Palmitate + Glycerophosphoglycerol in the cytosol. Lysophospholipase L2 (2-acylglycerophosphoglycerol, n-C16:0) (EC 3.1.1.5), encoded by WP_087295131.1 or WP_087290030.1.
- 1-Acyl-sn-glycero-3-phosphoglycerol octadecanoyl + H2O <=> H+ + ocdca + Glycerophosphoglycerol in the cytosol. Lysophospholipase L1 (2-acylglycerophosphoglycerol, n-C18:0) (periplasm) (EC 3.1.1.5), encoded by WP_087295131.1 or WP_087290030.1.
- 2-Acyl-sn-glycero-3-phosphoglycerol octadecanoyl + H2O <=> H+ + ocdca + Glycerophosphoglycerol in the cytosol. Lysophospholipase L2 (2-acylglycerophosphoglycerol, n-C18:0) (EC 3.1.1.5), encoded by WP_087295131.1 or WP_087290030.1.
- 1-Acyl-sn-glycero-3-phosphoglycerol tetradec-7-enoyl + H2O <=> H+ + Glycerophosphoglycerol + tetradecenoate in the cytosol. Lysophospholipase L1 (2-acylglycerophosphoglycerol, n-C14:1) (periplasm) (EC 3.1.1.5), encoded by WP_087295131.1 or WP_087290030.1.